Cardiolipin Biosynthesis CL(12:0/i-13:0/i-19:0/22:0) (SMP0267876)

Organism: Mus musculus
Category: Metabolite Pathway / Metabolic

Summary
Cardiolipin (CL) is an important component of the inner mitochondrial membrane where it constitutes about 20% of the total lipid composition. It is essential for the optimal function of numerous enzymes that are involved in mitochondrial energy metabolism (Wikipedia). Cardiolipin biosynthesis occurs mainly in the mitochondria, but there also exists an alternative synthesis route for CDP-diacylglycerol that takes place in the endoplasmic reticulum. This second route may supplement this pathway. All membrane-localized enzymes are coloured dark green in the image. First, dihydroxyacetone phosphate (or glycerone phosphate) from glycolysis is used by the cytosolic enzyme glycerol-3-phosphate dehydrogenase [NAD(+)] to synthesize sn-glycerol 3-phosphate. Second, the mitochondrial outer membrane enzyme glycerol-3-phosphate acyltransferase esterifies an acyl-group to the sn-1 position of sn-glycerol 3-phosphate to form 1-acyl-sn-glycerol 3-phosphate (lysophosphatidic acid or LPA). Third, the enzyme 1-acyl-sn-glycerol-3-phosphate acyltransferase converts LPA into phosphatidic acid (PA or 1,2-diacyl-sn-glycerol 3-phosphate) by esterifying an acyl-group to the sn-2 position of the glycerol backbone. PA is then transferred to the inner mitochondrial membrane to continue cardiolipin synthesis. Fourth, magnesium-dependent phosphatidate cytidylyltransferase catalyzes the conversion of PA into CDP-diacylglycerol. Fifth, CDP-diacylglycerol--glycerol-3-phosphate 3-phosphatidyltransferase synthesizes phosphatidylglycerophosphate (PGP). Sixth, phosphatidylglycerophosphatase and protein-tyrosine phosphatase dephosphorylates PGP to form phosphatidylglycerol (PG). Last, cardiolipin synthase catalyzes the synthesis of cardiolipin by transferring a phosphatidyl group from a second CDP-diacylglycerol to PG. It requires a divalent metal cation cofactor.

Proteins
Glycerol-3-phosphate dehydrogenase [NAD(+)], cytoplasmic (Gpd1, P13707); Glycerol-3-phosphate dehydrogenase [NAD(+)], cytoplasmic (Gpd1, Q5DTS5); 1-Acyl-sn-glycerol-3-phosphate acyltransferase epsilon (Agpat5, Q9D1E8); 1-acyl-sn-glycerol-3-phosphate acyltransferase epsilon (Agpat5, Q8CGN6); Phosphatidate cytidylyltransferase 2 (Cds2, Q99L43); Phosphatidate cytidylyltransferase 2 (Cds2, Q6NSU1); CDP-diacylglycerol--glycerol-3-phosphate 3-phosphatidyltransferase, mitochondrial (Pgs1, Q8BHF7); CDP-diacylglycerol--glycerol-3-phosphate 3-phosphatidyltransferase, mitochondrial (Pgs1, Q8R4R7); Phosphatidylglycerophosphatase and protein-tyrosine phosphatase 1 (Ptpmt1, Q66GT5); Phosphatidylglycerophosphatase and protein-tyrosine phosphatase 1 (Ptpmt1, Q9D622); Glycerol-3-phosphate acyltransferase

Genes in the diagram
Gpam

Metabolites
Coenzyme A; Cytidine monophosphate; Cytidine triphosphate; Dihydroxyacetone phosphate; Glycerol 3-phosphate; Hydrogen Ion; Isotridecanoyl-CoA; Lauroyl-CoA; LysoPA(12:0/0:0); NAD; NADH; PG(16:0/16:0); Phosphate; Pyrophosphate; Water

Reactions among these elements
1. Dihydroxyacetone phosphate + NADH => Glycerol 3-phosphate + NAD; catalyst: Glycerol-3-phosphate dehydrogenase [NAD(+)], cytoplasmic (Gpd1)
2. Lauroyl-CoA + Glycerol 3-phosphate => Coenzyme A + LysoPA(12:0/0:0); catalyst: Glycerol-3-phosphate acyltransferase (Gpam), glycerol-3-phosphate acyltransferase

References
PMID 3027100, PMID 3755721, PMID 3015943, PMID 1721057, PMID 16682971, PMID 16141072